Valine, leucine, and isoleucine metabolism in Corynebacterium glutamicum ATCC 13032
Subsystem of iCW773_gpr_uniprot (tibbdc/ecCGL1), a genome-scale metabolic model of Corynebacterium glutamicum ATCC 13032. It holds 15 reactions and 11 genes.
The model file names no subsystems; reactions are grouped by the subsystem or pathway that their identifiers have in BiGG, VMH, KEGG or MetaCyc, so a group may be only a fragment of its pathway.

1. acetolactate synthase (ACLS), EC 2.2.1.6
   H+ + 2 Pyruvate => (S)-2-Acetolactate + CO2  (cytosol)
   Genes: CGL_RS06330 and ilvN

2. ketol-acid reductoisomerase (2,3-dihydroxy-3-methylbutanoate) (KARA1), EC 1.1.1.86
   (R)-2,3-Dihydroxy-3-methylbutanoate + Nicotinamide adenine dinucleotide phosphate <=> (S)-2-Acetolactate + H+ + Nicotinamide adenine dinucleotide phosphate - reduced  (cytosol)
   Genes: ilvC

3. dihydroxy-acid dehydratase (2,3-dihydroxy-3-methylbutanoate) (DHAD1), EC 4.2.1.9
   (R)-2,3-Dihydroxy-3-methylbutanoate => 3-Methyl-2-oxobutanoate + H2O  (cytosol)
   Genes: ilvD

4. 2-isopropylmalate synthase (IPPS), EC 2.3.3.13
   3-Methyl-2-oxobutanoate + Acetyl-CoA + H2O => 3-Carboxy-3-hydroxy-4-methylpentanoate + Coenzyme A + H+  (cytosol)
   Genes: leuA

5. 2-isopropylmalate hydratase (IPPMIb), EC 4.2.1.33
   2-Isopropylmaleate + H2O <=> 3-Carboxy-3-hydroxy-4-methylpentanoate  (cytosol)
   Genes: leuC and leuD

6. valine transaminase (VALTA), EC 2.6.1.42
   3-Methyl-2-oxobutanoate + L-Glutamate => 2-Oxoglutarate + L-Valine  (cytosol)
   Genes: Cgl2204

7. isoleucine transaminase (ILETA), EC 2.6.1.42
   (S)-3-Methyl-2-oxopentanoate + L-Glutamate <=> 2-Oxoglutarate + L-Isoleucine  (cytosol)
   Genes: Cgl2204

8. leucine transaminase (irreversible) (LEUTAi), EC 2.6.1.42
   4-Methyl-2-oxopentanoate + L-Glutamate <=> 2-Oxoglutarate + L-Leucine  (cytosol)
   Genes: Cgl2204

9. 3-isopropylmalate dehydrogenase (IPMD), EC 1.1.1.85
   3-Carboxy-2-hydroxy-4-methylpentanoate + Nicotinamide adenine dinucleotide => 3-Carboxy-4-methyl-2-oxopentanoate + H+ + Nicotinamide adenine dinucleotide - reduced  (cytosol)
   Genes: CGL_RS06400

10. 2-Oxo-4-methyl-3-carboxypentanoate decarboxylation (OMCDC), EC 1.1.1.85
   3-Carboxy-4-methyl-2-oxopentanoate + H+ => 4-Methyl-2-oxopentanoate + CO2  (cytosol)

11. 3-isopropylmalate dehydratase (IPPMIa), EC 4.2.1.33
   3-Carboxy-2-hydroxy-4-methylpentanoate <=> 2-Isopropylmaleate + H2O  (cytosol)
   Genes: leuC and leuD

12. L-threonine deaminase (THRD_L), EC 4.3.1.19
   L-Threonine => 2-Oxobutanoate + Ammonium  (cytosol)
   Genes: CGL_RS04905 or ilvA

13. 2-aceto-2-hydroxybutanoate synthase (ACHBS), EC 2.2.1.6
   2-Oxobutanoate + H+ + Pyruvate => (S)-2-Aceto-2-hydroxybutanoate + CO2  (cytosol)
   Genes: CGL_RS06330 and ilvN

14. ketol-acid reductoisomerase (2-Acetolactate) (KARA2), EC 1.1.1.86
   (S)-2-Aceto-2-hydroxybutanoate + H+ + Nicotinamide adenine dinucleotide phosphate - reduced <=> (R)-2,3-Dihydroxy-3-methylpentanoate + Nicotinamide adenine dinucleotide phosphate  (cytosol)
   Genes: ilvC

15. Dihydroxy-acid dehydratase (2,3-dihydroxy-3-methylpentanoate) (DHAD2), EC 4.2.1.9
   (R)-2,3-Dihydroxy-3-methylpentanoate => (S)-3-Methyl-2-oxopentanoate + H2O  (cytosol)
   Genes: ilvD

Genes: CGL_RS06330, ilvN, ilvD, Cgl2204, CGL_RS06400, leuC, leuD, leuA, ilvC, CGL_RS04905, ilvA